Reactions with no subsystem in an organism or community that the file does not name (part 1 of 5)
Subsystem of new_reduced.xml (JoPkb/RBA_cutsets), a genome-scale metabolic model of an organism or community that the file does not name. It holds 2048 reactions.

1. rsub_1048
   ext_77 => ext_78  (ext)

2. rsub_1050
   ext_79 <=> ext_80  (ext)

3. rsub_1051
   ext_81 <=> ext_82  (ext)

4. rsub_179
   m01761c <=> m02846c  (int)

5. rsub_175
   m02845c <=> m02846c  (int)

6. rsub_183
   m00639c <=> m00640c  (int)

7. rsub_177
   m00640c <=> m01249c + m01939c  (int)

8. rsub_101
   m01249c + m02040c + m02554c => m01252c + m02039c + m02555c  (int)

9. rsub_1833
   m01252c + m01253s <=> m01252s + m01253c  (int)

10. rsub_1232
   m01252s + m02039s => m01252c + m02039c  (int)

11. rsub_1840
   m00648c + m01252s <=> m00648s + m01252c  (int)

12. rsub_1838
   m00648c + m01253s <=> m00648s + m01253c  (int)

13. rsub_1839
   m00648c + m02819s <=> m00648s + m02819c  (int)

14. rsub_1841
   m00648c + m01833s <=> m00648s + m01833c  (int)

15. rsub_1842
   m00648c + m02772s <=> m00648s + m02772c  (int)

16. rsub_1843
   m00648c + m02403s <=> m00648s + m02403c  (int)

17. rsub_1844
   m00648c + m01410s <=> m00648s + m01410c  (int)

18. rsub_1845
   m00648c + m02833s <=> m00648s + m02833c  (int)

19. rsub_1862
   m00648c + m01306s <=> m00648s + m01306c  (int)

20. rsub_1886
   m00157c + m00648s <=> m00157s + m00648c  (int)

21. rsub_1240
   m00157s + m02039s => m00157c + m02039c  (int)

22. rsub_1853
   m00157c + m02819s <=> m00157s + m02819c  (int)

23. rsub_1861
   m00157c + m01306s <=> m00157s + m01306c  (int)

24. rsub_1868
   m00157c + m01252s <=> m00157s + m01252c  (int)

25. rsub_1873
   m00157c + m01833s <=> m00157s + m01833c  (int)

26. rsub_1877
   m00157c + m02772s <=> m00157s + m02772c  (int)

27. rsub_1879
   m00157c + m01253s <=> m00157s + m01253c  (int)

28. rsub_1882
   m00157c + m02403s <=> m00157s + m02403c  (int)

29. rsub_1884
   m00157c + m01410s <=> m00157s + m01410c  (int)

30. rsub_1885
   m00157c + m02833s <=> m00157s + m02833c  (int)

31. rsub_2
   m00157s + m01253m + m02039m + m02553m => m00157m + m02552m  (int)

32. rsub_2004
   m00157m + m02039c => m00157c + m02039m  (int)

33. rsub_2005
   m00157c + m02039c => m00157m + m02039m  (int)

34. rsub_145
   m01371m + m02039m + m02046m + m02819m => m01285m + m02633m + m02751m  (int)

35. rsub_188
   2 m01285m <=> m01334m + m01371m  (int)

36. rsub_163
   m01334m + m02759m + m02774m <=> m01371m + m01597m + m02772m  (int)

37. rsub_1043
   m01371m + m02040m => m01285m + m02751m  (int)

38. rsub_2030
   m01285c + m01371m <=> m01285m + m01371c  (int)

39. rsub_2035
   m01285m + m01637c => m01285c + m01637m  (int)

40. rsub_106
   m01285c + m02696c => m01371c + m02819c  (int)

41. rsub_1001
   m00553c + m01371c => m01285c + m02736c  (int)

42. rsub_109
   m00247c + m01285c <=> m00913c + m01371c  (int)

43. rsub_108
   m00913c <=> m02040c + m02696c  (int)

44. rsub_1000
   m00551c + m02040c => m00553c + m02751c  (int)

45. rsub_1030
   m00553c + m02040c => m00240c + m00526c  (int)

46. rsub_1078
   0.19 m00240c + 0.0014 m00511c + 0.0024 m00560c + 0.0006 m00656c + 0.005 m01450c + 0.34 m01451c + 0.005 m01813c + 0.0008 m02629c + 0.0092 m02684c + 0.0034 m02685c + 0.0016 m02750c + 0.0002 m02808c + 0.0004 m02908c + 0.44 m02958c => m02392c  (int)

47. rsub_1079
   m02392c => 0.19 m00240c + 0.0014 m00511c + 0.0024 m00560c + 0.0006 m00656c + 0.005 m01450c + 0.34 m01451c + 0.005 m01813c + 0.0008 m02629c + 0.0092 m02684c + 0.0034 m02685c + 0.0016 m02750c + 0.0002 m02808c + 0.0004 m02908c + 0.44 m02958c  (int)

48. rsub_797
   m00240c + m01371c => m01285c + m02733c  (int)

49. rsub_121
   m01285c + m01388c => m01334c + m01389c  (int)

50. rsub_161
   m01334c + m02759c + m02774c <=> m01371c + m01597c + m02772c  (int)

51. rsub_1004
   m00554c + m01371c => m01285c + m02736c  (int)

52. rsub_181
   m01285c + m02883c <=> m01371c + m02884c  (int)

53. rsub_1005
   m01371c + m02736c => m01285c + m02734c  (int)

54. rsub_185
   m01285c + m02040c => m01334c + m02751c  (int)

55. rsub_167
   m01334c + m02759c + m02774c <=> m01371c + m01597c + m02772c  (int)

56. rsub_1012
   m01371c + m01718c => m00522c + m01285c  (int)

57. rsub_1013
   m00522c + m02040c => m01718c + m02751c  (int)

58. rsub_1010
   m01718c + m02040c => m00526c + m02751c  (int)

59. rsub_1011
   m00526c + 2 m02040c => m02171c + 2 m02751c  (int)

60. rsub_1222
   m02171c <=> m02171s  (int)

61. rsub_1945
   m02171s + m02519s => m02171c + m02519c  (int)

62. rsub_906
   0.0005 m00004c + 0.0005 m00006c + 0.0005 m00007c + 0.0005 m00009c + 0.0005 m00012c + 0.0005 m00016c + 0.0005 m00018c + 0.0005 m00020c + 0.0005 m00023c + 0.0005 m00025c + 0.0124 m00093c + 0.0269 m00095c + 0.0005 m00101c + 0.0043 m00103c + 0.0005 m00106c + 0.0027 m00108c + 0.0005 m00110c + 0.0005 m00113c + 0.0005 m00116c + 0.0005 m00118c + 0.0031 m00119c + 0.0101 m00121c + 0.0005 m00123c + 0.0179 m00125c + 0.0005 m00127c + 0.0005 m00129c + 0.0005 m00131c + 0.0005 m00134c + 0.0005 m00262c + 0.0005 m00264c + 0.0005 m00317c + 0.0005 m00343c + 0.0005 m00436c + 0.0005 m00437c + 0.0005 m00438c + 0.0005 m00439c + 0.0005 m00440c + 0.0005 m00441c + 0.0005 m00442c + 0.0005 m00443c + 0.0005 m00444c + 0.0005 m00445c + 0.0005 m00446c + 0.0005 m00447c + 0.0005 m00448c + 0.0005 m00449c + 0.0269 m00450c + 0.0124 m00451c + 0.0043 m00452c + 0.0005 m00453c + 0.0005 m00454c + 0.0005 m00455c + 0.0005 m00456c + 0.0027 m00457c + 0.0005 m00458c + 0.0101 m00459c + 0.0031 m00460c + 0.0053 m00461c + 0.0005 m00462c + 0.0005 m00463c + 0.0179 m00464c + 0.0005 m00465c + 0.0005 m00466c + 0.0005 m00467c + 0.0005 m00468c + 0.0005 m00469c + 0.0005 m00470c + 0.0005 m00471c + 0.2118 m00472c + 0.0266 m00474c + 0.0228 m00476c + 0.0005 m00477c + 0.0005 m00478c + 0.0012 m00479c + 0.0005 m00480c + 0.0005 m00481c + 0.0005 m00482c + 0.0005 m00483c + 0.0005 m00484c + 0.0678 m00491c + 0.0019 m00492c + 0.0056 m00493c + 0.0005 m00494c + 0.136 m00495c + 0.0678 m00496c + 0.0005 m00497c + 0.0005 m00498c + 0.3553 m00499c + 0.0005 m00500c + 0.0005 m00501c + 0.0005 m00502c + 0.0005 m01141c + 0.0053 m01191c + 0.0005 m01236c + 0.0005 m01237c + 0.2118 m01364c + 0.0266 m01586c + m01623c + 0.0228 m01697c + 0.0005 m01725c + 0.0005 m01773c + 0.0012 m01934c + 0.0005 m02052c + 0.0005 m02101c + 0.0005 m02110c + 0.0005 m02112c + m02171c + 0.0005 m02345c + 0.0019 m02390c + 0.0678 m02391c + 0.0056 m02495c + 0.0005 m02612c + 0.136 m02647c + 0.0005 m02677c + 0.0678 m02678c + 0.0005 m02689c + 0.3553 m02941c + 0.0005 m02971c + 0.0005 m03047c + 0.0005 m03050c => m01590c + m01597c + m02750c + m02759c  (int)

63. rsub_264
   m01590c + m02040c => m01630c + m02751c  (int)

64. rsub_1239
   m01630c <=> m01630s  (int)

65. rsub_266
   m01630c + m02034c => m01590c + m01948c  (int)

66. rsub_291
   m01424c + m01948c <=> m01590c + m02034c  (int)

67. rsub_294
   m01285c + m01424c <=> m01371c + m01590c  (int)

68. rsub_1015
   m00524c + m01371c => m00522c + m01285c  (int)

69. rsub_1014
   m00522c + m02040c => m00524c + m02751c  (int)

70. rsub_1016
   m00524c + 2 m02040c => m00529c + 2 m02751c  (int)

71. rsub_1017
   m00529c + m02040c => m02171c + m02751c  (int)

72. rsub_112
   m00247c + m02039c + m02553c <=> m01939c + m02552c + m02751c  (int)

73. rsub_115
   m01690c <=> m01939c  (int)

74. rsub_178
   2 m01761c + m01785c + m02845c <=> m01845c + 2 m01939c + m02884c  (int)

75. rsub_103
   m01371c + m01845c => m01285c + m01841c  (int)

76. rsub_187
   2 m01285c <=> m01334c + m01371c  (int)

77. rsub_17
   m01334c + m01410s + m01412c + m02759c => m01371c + m01410c + m01597c  (int)

78. rsub_1019
   m01133c + 2 m01371c + 2 m02040c => 2 m01285c + m02492c + m02751c + m02759c  (int)

79. rsub_212
   m01285c + m01637c <=> m01371c + m01639c  (int)

80. rsub_1020
   m01371c + m02750c => m00554c + m01285c  (int)

81. rsub_1021
   m00554c + m02040c => m02750c + m02751c  (int)

82. rsub_1032
   m02040c + m02750c => m00240c + m02173c  (int)

83. rsub_798
   m00240c + m02040c => m00509c + m01814c  (int)

84. rsub_801
   m00509c + m02040c => m01813c + m01983c  (int)

85. rsub_2101
   m01813c => 0.0001 m00003c + 0.0001 m00008c + 0.0001 m00010c + 0.0001 m00017c + 0.0001 m00019c + 0.0001 m00021c + 0.0001 m00094c + 0.0001 m00104c + 0.0001 m00111c + 0.0001 m00114c + 0.0001 m00115c + 0.0001 m00117c + 0.0001 m00128c + 0.0001 m00132c + 0.0001 m00135c + 0.0001 m00260c + 0.0001 m00265c + 0.0001 m00315c + 0.0001 m00341c + 0.0001 m01197c + 0.0001 m01207c + 0.0001 m01235c + 0.0001 m01238c + 0.0001 m01291c + 0.0024 m01362c + 0.0001 m01373c + 0.0001 m01432c + 0.0001 m01582c + 0.0001 m01583c + 0.0001 m01584c + 0.0208 m01585c + 0.0005 m01689c + 0.0013 m01696c + 0.0017 m01741c + 0.0001 m01771c + 0.0001 m01778c + 0.0013 m01784c + 0.0048 m01932c + 0.0001 m02053c + 0.0001 m02344c + 0.0001 m02385c + 0.0741 m02387c + 0.0037 m02389c + 0.0001 m02456c + 0.0001 m02457c + 0.0096 m02494c + 0.0001 m02564c + 0.0001 m02613c + 0.122 m02646c + 0.0001 m02648c + 0.64 m02674c + 0.0286 m02675c + 0.0001 m02690c + 0.0001 m02745c + 0.082 m02938c + 0.0028 m02939c + 0.0001 m03045c + 0.0001 m03051c + 0.0001 m03153c  (int)

86. rsub_1109
   m00003c + m01371c + m02040c => m00003s + m01285c + m02751c  (int)

87. rsub_1108
   m00003s => m00003c  (int)

88. rsub_570
   m00003c + m01371c + m01597c => m00004c + m01334c + m02759c  (int)

89. rsub_1080
   0.0001 m00004c + 0.0001 m00006c + 0.0001 m00007c + 0.0001 m00009c + 0.0001 m00012c + 0.0001 m00016c + 0.0001 m00018c + 0.0001 m00020c + 0.0001 m00023c + 0.0001 m00025c + 0.0016 m00093c + 0.0081 m00095c + 0.0001 m00101c + 0.0003 m00103c + 0.0001 m00106c + 0.0025 m00108c + 0.0001 m00110c + 0.0001 m00113c + 0.0001 m00116c + 0.0001 m00118c + 0.0032 m00119c + 0.0018 m00121c + 0.0001 m00123c + 0.0001 m00125c + 0.0001 m00127c + 0.0001 m00129c + 0.0001 m00131c + 0.0001 m00134c + 0.0001 m00262c + 0.0001 m00264c + 0.0001 m00317c + 0.0001 m00343c + 0.0001 m01141c + 0.0229 m01191c + 0.0001 m01236c + 0.0001 m01237c + 0.0521 m01364c + 0.0217 m01586c + 0.0023 m01697c + 0.0001 m01725c + 0.0001 m01773c + 0.003 m01934c + 0.0001 m02052c + 0.0001 m02101c + 0.0001 m02110c + 0.0001 m02112c + 0.0001 m02345c + 0.0119 m02390c + 0.281 m02391c + 0.0024 m02495c + 0.0001 m02612c + 0.4226 m02647c + 0.0001 m02677c + 0.12 m02678c + 0.0001 m02689c + 0.0384 m02941c + 0.0001 m02971c + 0.0001 m03047c + 0.0001 m03050c => m01276c  (int)

90. rsub_804
   m01276c + m01690c => m01278c + m01597c  (int)

91. rsub_927
   m00490c + m02554c <=> m01278c + m02039c + m02555c  (int)

92. rsub_93
   0.000444 m00004c + 0.000444 m00006c + 0.000444 m00007c + 0.000444 m00009c + 0.000444 m00012c + 0.000444 m00016c + 0.000444 m00018c + 0.000444 m00020c + 0.000444 m00023c + 0.000444 m00025c + 0.003684 m00093c + 0.116924 m00095c + 0.000444 m00101c + 0.02874 m00103c + 0.000444 m00106c + 0.010744 m00108c + 0.000444 m00110c + 0.000444 m00113c + 0.000444 m00116c + 0.000444 m00118c + 0.004168 m00119c + 0.022872 m00121c + 0.000444 m00123c + 0.000444 m00125c + 0.000444 m00127c + 0.000444 m00129c + 0.000444 m00131c + 0.000444 m00134c + 0.44 m00240c + 0.000444 m00262c + 0.000444 m00264c + 0.000444 m00317c + 0.000444 m00343c + 0.000444 m01141c + 0.12136 m01191c + 0.000444 m01236c + 0.000444 m01237c + 0.0032 m01278c + 0.229216 m01364c + 7 m01371m + 0.0024 m01425c + 0.0008 m01428c + 0.104936 m01586c + 0.042604 m01697c + 2 m01721c + 0.000444 m01725c + 0.000444 m01773c + 0.0032 m01814c + 0.022764 m01934c + 3 m01983c + 0.0012 m02039c + 0.0064 m02039p + m02040m + 0.000444 m02052c + 0.000444 m02101c + 0.000444 m02110c + 0.000444 m02112c + 0.000444 m02345c + 0.013412 m02390c + 0.76232 m02391c + 0.07092 m02495c + 1.0012 m02555c + 0.0064 m02555p + 0.000444 m02612c + 0.0008 m02630c + 1.25164 m02647c + 0.000444 m02677c + 2.11776 m02678c + 0.0032 m02678p + 0.000444 m02689c + m02877c + 1.0004 m02896c + 0.497696 m02941c + 0.000444 m02971c + 0.000444 m03047c + 0.000444 m03050c + m03108c + temp001x => 0.0024 m00560c + 7 m01285m + m01589c + 0.0032 m01590c + 1.0004 m01596c + 1.4404 m01597c + 4 m01597m + 0.0032 m01597p + m01721n + m01722n + 0.0016 m02040c + 1.0012 m02554c + 0.0064 m02554p + 0.0008 m02629c + 0.0032 m02674p + 0.0032 m02751c + m02751m + 2 m02759m + m02871c + 1.0004 m02927c + 0.44 m02958c + m03106c + m03161c  (int)

93. rsub_2036
   m01285m + m01680c => m01285c + m01680m  (int)

94. rsub_225
   m01285c + m02990c => m01637c + m02040c + m02666c  (int)

95. rsub_2032
   m01371m + m01637c => m01371c + m01637m  (int)

96. rsub_1022
   m00554c + m01371c => m00555c + m01285c  (int)

97. rsub_995
   m00555c + m02040c => m00552c + m02751c  (int)

98. rsub_1028
   m00552c + m01371c => m00551c + m01285c  (int)

99. rsub_1024
   m00551c + m01371c => m01285c + m02734c  (int)

100. rsub_238
   m01285c + m01680c <=> m01371c + m01686c  (int)

101. rsub_1025
   m01371c + m02735c => m01285c + m02734c  (int)

102. rsub_239
   m01285c + m02034c <=> m01371c + m01948c  (int)

103. rsub_1026
   m01371c + m02492c => m01133c + m01285c  (int)

104. rsub_1027
   m01133c + m02040c => m02492c + m02751c  (int)

105. rsub_124
   m02040c + 10 m02751c + 11 m03108c => m01965c + 10 m01967c + 11 m03106c  (int)

106. rsub_116
   m01371c + m01965c => m01285c + m01968c  (int)

107. rsub_241
   m01285c + m01642c <=> m01371c + m01637c  (int)

108. rsub_1029
   m00552c + m01371c => m01285c + m02735c  (int)

109. rsub_242
   m01285c + m02193c <=> m01371c + m02161c  (int)

110. rsub_1031
   m00554c + m01371c => m01285c + m02735c  (int)

111. rsub_244
   m01285c + m01688c <=> m01371c + m01680c  (int)

112. rsub_1037
   m01371c + m01833c + m02980c => m00266c + m01285c + m02751c  (int)

113. rsub_1036
   m00266c + m02040c + m02554c => m01596c + m02039c + m02555c + m02980c  (int)

114. rsub_1070
   m01596c + m02040c => m02039c + m02046c  (int)

115. rsub_100
   m02039c + m02553c + m02819c <=> m02403c + m02552c  (int)

116. rsub_158
   2 m01824m + m02403c => 2 m01826m + 2 m02039c + m02819c  (int)

117. rsub_550
   4 m01826m + 8 m02039m + m02630m => 4 m01824m + 4 m02039c + 2 m02040m  (int)

118. rsub_141
   m01716c + 2 m01824m => 2 m01826m + 2 m02039c + m02819c  (int)

119. rsub_1033
   m01698c + m02039c + m02553c <=> m02552c + m02978c  (int)

120. rsub_1034
   m01700c + m02039c + m02553c <=> m02552c + m02980c  (int)

121. rsub_1041
   m01830c + m02039c + m02553c <=> m01700c + m02552c  (int)

122. rsub_1035
   m01700c + m02039c + m02555c <=> m02554c + m02980c  (int)

123. rsub_1039
   m01044c + m02555c <=> m01045c + m02554c  (int)

124. rsub_1044
   m01044c + m02553c <=> m01045c + m02552c  (int)

125. rsub_281
   m01045c + m01755c => m01700c + m01752c  (int)

126. rsub_1042
   m01830c + m02039c + m02555c <=> m01700c + m02554c  (int)

127. rsub_1049
   m01698c + m02039c + m02555c <=> m02554c + m02978c  (int)

128. rsub_1053
   m02554c + m02834c => m02039c + m02555c + m02832c  (int)

129. rsub_1040
   m00266c + m02039c <=> m01044c + m02040c  (int)

130. rsub_1002
   m02040c + m02736c => m00553c + m02751c  (int)

131. rsub_997
   m00553c + m02040c => m02750c + m02751c  (int)

132. rsub_2116
   m01307c + m01365c + m01369c + m01370c + m01450c + m01451r + m01589c + m01628c + m01721n + m01722n + m01974c + m01975c + m01986c + m02125c + m02184c + m02360c + m02392c + m02426c + m02471c + m02724c + m02733c + m02750c + m02770c + m02847c + m02896c + m02908c + m02993c + m03089c + m03101c + m03135c + m03161c => m01285c + m02039x + temp001x  (int)

133. rsub_246
   m01285c + m03130c <=> m01371c + m03106c  (int)

134. rsub_1046
   m01371c + m02040c => m01334c + m02759c  (int)

135. rsub_189
   m01334c + m02040c => m01280c + m02751c  (int)

136. rsub_1219
   m01280c + m02170s <=> m01280s + m02170c  (int)

137. rsub_1243
   m01280c <=> m01280s  (int)

138. rsub_214
   m01280s + m02040s => m02170s + m02578s  (int)

139. rsub_1245
   m02170c <=> m02170s  (int)

140. rsub_1223
   m02578c <=> m02578s  (int)

141. rsub_220
   m02170c + m02751c <=> m02159c + m02844c  (int)

142. rsub_206
   m02167c + m02759c <=> m02159c + m02806c  (int)

143. rsub_236
   m00639c + m02159c <=> m01671c + m02751c  (int)

144. rsub_1899
   m01671c => m01671s  (int)

145. rsub_1981
   m01862m + m02751c <=> m01862c + m02751m  (int)

146. rsub_1985
   m01862c + m02943m <=> m01862m + m02943c  (int)

147. rsub_1986
   m01862c + m02439m <=> m01862m + m02439c  (int)

148. rsub_2045
   m01862m + m02439c <=> m01862c + m02439m  (int)

149. rsub_2090
   m01862c + m02949m <=> m01862m + m02949c  (int)

150. rsub_2091
   m01862c + m02946m <=> m01862m + m02946c  (int)

151. rsub_533
   m01862m + m02040m <=> m02439m  (int)

152. rsub_142
   m02439m + m02552m => m01596m + m02039m + m02553m + m02819m  (int)

153. rsub_1998
   m01596c <=> m01596m  (int)

154. rsub_392
   m01596m + m02040m => m02039m + m02046m  (int)

155. rsub_156
   m00168c + m02039m + m02040m => m01716c + m02026m + m02039c  (int)

156. rsub_157
   m01716c + m02552c <=> m02039c + m02553c + m02819c  (int)

157. rsub_1047
   m01261c + m01371c + m02039c + m02046c => m01285c + m02444c + m02751c  (int)

158. rsub_247
   m01285c + m01623c <=> m01371c + m01424c  (int)

159. rsub_1059
   m01371c + m02040c => m01285c + m02751c  (int)

160. rsub_248
   m01285c + m01645c <=> m01371c + m01643c  (int)

161. rsub_1060
   m01371c + m02040c => m01334c + m02759c  (int)

162. rsub_201
   m01334c + m02040c => m02167c + m02578c  (int)

163. rsub_197
   m02040c + m02167c + m02552c => m02039c + m02553c + m03150c  (int)

164. rsub_1055
   m00290c + m02039c + m02553c <=> m00291c + m02552c  (int)

165. rsub_1057
   m00291c + m02832c => m00290c + m02834c  (int)

166. rsub_1058
   m00290c + m02039c + m02555c <=> m00291c + m02554c  (int)

167. rsub_107
   m02040c + m02475c + m02554c => m02039c + m02555c + m02819c  (int)

168. rsub_1268
   m01307s + m02039c + 2 m02519s => m01307c + m02039s + 2 m02519c  (int)

169. rsub_1298
   m01307c + m01986s <=> m01307s + m01986c  (int)

170. rsub_1252
   m01307s => m01307c  (int)

171. rsub_1313
   m01307c + m01975s <=> m01307s + m01975c  (int)

172. rsub_1267
   m01307s + m02519s => m01307c + m02519c  (int)

173. rsub_1314
   m01307c + m02896s <=> m01307s + m02896c  (int)

174. rsub_1315
   m01307c + m02471s <=> m01307s + m02471c  (int)

175. rsub_1316
   m01307c + m03089s <=> m01307s + m03089c  (int)

176. rsub_1317
   m01307c + m02724s <=> m01307s + m02724c  (int)

177. rsub_1318
   m01307c + m03101s <=> m01307s + m03101c  (int)

178. rsub_1319
   m01307c + m01628s <=> m01307s + m01628c  (int)

179. rsub_1320
   m01307c + m02360s <=> m01307s + m02360c  (int)

180. rsub_1321
   m01307c + m02770s <=> m01307s + m02770c  (int)

181. rsub_1322
   m01307c + m01369s <=> m01307s + m01369c  (int)

182. rsub_1323
   m01307c + m03135s <=> m01307s + m03135c  (int)

183. rsub_1324
   m01307c + m02993s <=> m01307s + m02993c  (int)

184. rsub_1325
   m01307c + m02136s <=> m01307s + m02136c  (int)

185. rsub_1326
   m01307c + m02184s <=> m01307s + m02184c  (int)

186. rsub_1442
   m01307s + m01986c + m02519s => m01307c + m01986s + m02519c  (int)

187. rsub_1427
   m01307c + m01986s + m02519s => m01307s + m01986c + m02519c  (int)

188. rsub_1443
   m01307s + m01975c + m02519s => m01307c + m01975s + m02519c  (int)

189. rsub_1458
   m01307c + m01975s + m02519s => m01307s + m01975c + m02519c  (int)

190. rsub_1444
   m01307s + m02519s + m02896c => m01307c + m02519c + m02896s  (int)

191. rsub_1473
   m01307c + m02519s + m02896s => m01307s + m02519c + m02896c  (int)

192. rsub_1445
   m01307s + m02471c + m02519s => m01307c + m02471s + m02519c  (int)

193. rsub_1488
   m01307c + m02471s + m02519s => m01307s + m02471c + m02519c  (int)

194. rsub_1446
   m01307s + m02519s + m03089c => m01307c + m02519c + m03089s  (int)

195. rsub_1503
   m01307c + m02519s + m03089s => m01307s + m02519c + m03089c  (int)

196. rsub_1447
   m01307s + m02519s + m02724c => m01307c + m02519c + m02724s  (int)

197. rsub_1518
   m01307c + m02519s + m02724s => m01307s + m02519c + m02724c  (int)

198. rsub_1448
   m01307s + m02519s + m03101c => m01307c + m02519c + m03101s  (int)

199. rsub_1533
   m01307c + m02519s + m03101s => m01307s + m02519c + m03101c  (int)

200. rsub_1449
   m01307s + m01628c + m02519s => m01307c + m01628s + m02519c  (int)

201. rsub_1548
   m01307c + m01628s + m02519s => m01307s + m01628c + m02519c  (int)

202. rsub_1450
   m01307s + m02360c + m02519s => m01307c + m02360s + m02519c  (int)

203. rsub_1563
   m01307c + m02360s + m02519s => m01307s + m02360c + m02519c  (int)

204. rsub_1451
   m01307s + m02519s + m02770c => m01307c + m02519c + m02770s  (int)

205. rsub_1578
   m01307c + m02519s + m02770s => m01307s + m02519c + m02770c  (int)

206. rsub_1452
   m01307s + m01369c + m02519s => m01307c + m01369s + m02519c  (int)

207. rsub_1593
   m01307c + m01369s + m02519s => m01307s + m01369c + m02519c  (int)

208. rsub_1453
   m01307s + m02519s + m03135c => m01307c + m02519c + m03135s  (int)

209. rsub_1608
   m01307c + m02519s + m03135s => m01307s + m02519c + m03135c  (int)

210. rsub_1454
   m01307s + m02519s + m02993c => m01307c + m02519c + m02993s  (int)

211. rsub_1623
   m01307c + m02519s + m02993s => m01307s + m02519c + m02993c  (int)

212. rsub_1455
   m01307s + m02136c + m02519s => m01307c + m02136s + m02519c  (int)

213. rsub_1638
   m01307c + m02136s + m02519s => m01307s + m02136c + m02519c  (int)

214. rsub_1456
   m01307s + m02184c + m02519s => m01307c + m02184s + m02519c  (int)

215. rsub_1653
   m01307c + m02184s + m02519s => m01307s + m02184c + m02519c  (int)

216. rsub_1672
   m01307s + m02426c + m02519s => m01307c + m02426s + m02519c  (int)

217. rsub_1748
   m01307c + m02426s => m01307s + m02426c  (int)

218. rsub_1673
   m01307s + m01365c + m02519s => m01307c + m01365s + m02519c  (int)

219. rsub_1764
   m01307c + m01365s => m01307s + m01365c  (int)

220. rsub_1674
   m01307s + m02519s + m02658c => m01307c + m02519c + m02658s  (int)

221. rsub_1780
   m01307c + m02658s => m01307s + m02658c  (int)

222. rsub_1675
   m01307s + m02125c + m02519s => m01307c + m02125s + m02519c  (int)

223. rsub_1796
   m01307c + m02125s => m01307s + m02125c  (int)

224. rsub_1676
   m01307s + m01588c + m02519s => m01307c + m01588s + m02519c  (int)

225. rsub_1812
   m01307c + m01588s => m01307s + m01588c  (int)

226. rsub_1901
   m01307s + m02039s => m01307c + m02039c  (int)

227. rsub_2117
   m01307c + m01365c + m01369c + m01370c + m01450c + m01451r + m01589c + m01628c + m01721n + m01722n + m01974c + m01975c + m01986c + m02125c + m02184c + m02360c + m02392c + m02426c + m02471c + m02724c + m02733c + m02750c + m02770c + m02847c + m02896c + m02908c + m02993c + m03089c + m03101c + m03135c + m03161c => temp001x  (int)

228. rsub_29
   m01307c + m01638s => m01638c  (int)

229. rsub_1924
   m01638c + m01975s <=> m01638s + m01975c  (int)

230. rsub_1925
   m01638c + m01986s <=> m01638s + m01986c  (int)

231. rsub_1926
   m01638s + m02039s => m01638c + m02039c  (int)

232. rsub_1270
   m01975s + m02039c + 2 m02519s => m01975c + m02039s + 2 m02519c  (int)

233. rsub_1253
   m01975c <=> m01975s  (int)

234. rsub_1269
   m01975s + m02519s => m01975c + m02519c  (int)

235. rsub_1299
   m01975c + m01986s <=> m01975s + m01986c  (int)

236. rsub_1327
   m01975c + m02896s <=> m01975s + m02896c  (int)

237. rsub_1328
   m01975c + m02471s <=> m01975s + m02471c  (int)

238. rsub_1329
   m01975c + m03089s <=> m01975s + m03089c  (int)

239. rsub_1330
   m01975c + m02724s <=> m01975s + m02724c  (int)

240. rsub_1331
   m01975c + m03101s <=> m01975s + m03101c  (int)

241. rsub_1332
   m01628c + m01975s <=> m01628s + m01975c  (int)

242. rsub_1257
   m01628s => m01628c  (int)

243. rsub_1305
   m01628c + m01986s <=> m01628s + m01986c  (int)

244. rsub_1344
   m01628c + m02896s <=> m01628s + m02896c  (int)

245. rsub_1355
   m01628c + m02471s <=> m01628s + m02471c  (int)

246. rsub_1365
   m01628c + m03089s <=> m01628s + m03089c  (int)

247. rsub_1374
   m01628c + m02724s <=> m01628s + m02724c  (int)

248. rsub_1382
   m01628c + m03101s <=> m01628s + m03101c  (int)

249. rsub_1390
   m01628s + m02360c => m01628c + m02360s  (int)

250. rsub_1391
   m01628c + m02770s <=> m01628s + m02770c  (int)

251. rsub_1392
   m01369c + m01628s <=> m01369s + m01628c  (int)

252. rsub_1260
   m01369s => m01369c  (int)

253. rsub_1308
   m01369c + m01986s <=> m01369s + m01986c  (int)

254. rsub_1271
   m01369s + m02519s => m01369c + m02519c  (int)

255. rsub_1335
   m01369c + m01975s <=> m01369s + m01975c  (int)

256. rsub_1272
   m01369s + m02039c + 2 m02519s => m01369c + m02039s + 2 m02519c  (int)

257. rsub_1347
   m01369c + m02896s <=> m01369s + m02896c  (int)

258. rsub_1358
   m01369c + m02471s <=> m01369s + m02471c  (int)

259. rsub_1368
   m01369c + m03089s <=> m01369s + m03089c  (int)

260. rsub_1377
   m01369c + m02724s <=> m01369s + m02724c  (int)

261. rsub_1385
   m01369c + m03101s <=> m01369s + m03101c  (int)

262. rsub_1398
   m01369c + m02360s <=> m01369s + m02360c  (int)

263. rsub_1403
   m01369c + m02770s <=> m01369s + m02770c  (int)

264. rsub_1408
   m01369c + m03135s <=> m01369s + m03135c  (int)

265. rsub_1409
   m01369c + m02993s <=> m01369s + m02993c  (int)

266. rsub_1410
   m01369c + m02136s <=> m01369s + m02136c  (int)

267. rsub_1411
   m01369c + m02184s <=> m01369s + m02184c  (int)

268. rsub_1592
   m01369s + m01986c + m02519s => m01369c + m01986s + m02519c  (int)

269. rsub_1437
   m01369c + m01986s + m02519s => m01369s + m01986c + m02519c  (int)

270. rsub_1594
   m01369s + m01975c + m02519s => m01369c + m01975s + m02519c  (int)

271. rsub_1467
   m01369c + m01975s + m02519s => m01369s + m01975c + m02519c  (int)

272. rsub_1595
   m01369s + m02519s + m02896c => m01369c + m02519c + m02896s  (int)

273. rsub_1482
   m01369c + m02519s + m02896s => m01369s + m02519c + m02896c  (int)

274. rsub_1596
   m01369s + m02471c + m02519s => m01369c + m02471s + m02519c  (int)

275. rsub_1497
   m01369c + m02471s + m02519s => m01369s + m02471c + m02519c  (int)

276. rsub_1597
   m01369s + m02519s + m03089c => m01369c + m02519c + m03089s  (int)

277. rsub_1512
   m01369c + m02519s + m03089s => m01369s + m02519c + m03089c  (int)

278. rsub_1598
   m01369s + m02519s + m02724c => m01369c + m02519c + m02724s  (int)

279. rsub_1527
   m01369c + m02519s + m02724s => m01369s + m02519c + m02724c  (int)

280. rsub_1599
   m01369s + m02519s + m03101c => m01369c + m02519c + m03101s  (int)

281. rsub_1542
   m01369c + m02519s + m03101s => m01369s + m02519c + m03101c  (int)

282. rsub_1600
   m01369s + m01628c + m02519s => m01369c + m01628s + m02519c  (int)

283. rsub_1557
   m01369c + m01628s + m02519s => m01369s + m01628c + m02519c  (int)

284. rsub_1601
   m01369s + m02360c + m02519s => m01369c + m02360s + m02519c  (int)

285. rsub_1572
   m01369c + m02360s + m02519s => m01369s + m02360c + m02519c  (int)

286. rsub_1602
   m01369s + m02519s + m02770c => m01369c + m02519c + m02770s  (int)

287. rsub_1587
   m01369c + m02519s + m02770s => m01369s + m02519c + m02770c  (int)

288. rsub_1603
   m01369s + m02519s + m03135c => m01369c + m02519c + m03135s  (int)

289. rsub_1618
   m01369c + m02519s + m03135s => m01369s + m02519c + m03135c  (int)

290. rsub_1604
   m01369s + m02519s + m02993c => m01369c + m02519c + m02993s  (int)

291. rsub_1633
   m01369c + m02519s + m02993s => m01369s + m02519c + m02993c  (int)

292. rsub_1605
   m01369s + m02136c + m02519s => m01369c + m02136s + m02519c  (int)

293. rsub_1648
   m01369c + m02136s + m02519s => m01369s + m02136c + m02519c  (int)

294. rsub_1606
   m01369s + m02184c + m02519s => m01369c + m02184s + m02519c  (int)

295. rsub_1663
   m01369c + m02184s + m02519s => m01369s + m02184c + m02519c  (int)

296. rsub_1722
   m01369s + m02426c + m02519s => m01369c + m02426s + m02519c  (int)

297. rsub_1758
   m01369c + m02426s => m01369s + m02426c  (int)

298. rsub_1723
   m01365c + m01369s + m02519s => m01365s + m01369c + m02519c  (int)

299. rsub_1246
   m01365s => m01365c  (int)

300. rsub_1418
   m01365c + m02426s <=> m01365s + m02426c  (int)

301. rsub_1422
   m01365c + m02658s <=> m01365s + m02658c  (int)

302. rsub_1423
   m01365c + m02125s <=> m01365s + m02125c  (int)

303. rsub_1424
   m01365c + m01588s <=> m01365s + m01588c  (int)

304. rsub_1763
   m01365s + m01986c => m01365c + m01986s  (int)

305. rsub_1668
   m01365c + m01986s + m02519s => m01365s + m01986c + m02519c  (int)

306. rsub_1765
   m01365s + m01975c => m01365c + m01975s  (int)

307. rsub_1678
   m01365c + m01975s + m02519s => m01365s + m01975c + m02519c  (int)

308. rsub_1766
   m01365s + m02896c => m01365c + m02896s  (int)

309. rsub_1683
   m01365c + m02519s + m02896s => m01365s + m02519c + m02896c  (int)

310. rsub_1767
   m01365s + m02471c => m01365c + m02471s  (int)

311. rsub_1688
   m01365c + m02471s + m02519s => m01365s + m02471c + m02519c  (int)

312. rsub_1768
   m01365s + m03089c => m01365c + m03089s  (int)

313. rsub_1693
   m01365c + m02519s + m03089s => m01365s + m02519c + m03089c  (int)

314. rsub_1769
   m01365s + m02724c => m01365c + m02724s  (int)

315. rsub_1698
   m01365c + m02519s + m02724s => m01365s + m02519c + m02724c  (int)

316. rsub_1770
   m01365s + m03101c => m01365c + m03101s  (int)

317. rsub_1703
   m01365c + m02519s + m03101s => m01365s + m02519c + m03101c  (int)

318. rsub_1771
   m01365s + m01628c => m01365c + m01628s  (int)

319. rsub_1708
   m01365c + m01628s + m02519s => m01365s + m01628c + m02519c  (int)

320. rsub_1772
   m01365s + m02360c => m01365c + m02360s  (int)

321. rsub_1713
   m01365c + m02360s + m02519s => m01365s + m02360c + m02519c  (int)

322. rsub_1773
   m01365s + m02770c => m01365c + m02770s  (int)

323. rsub_1718
   m01365c + m02519s + m02770s => m01365s + m02519c + m02770c  (int)

324. rsub_1774
   m01365s + m01369c => m01365c + m01369s  (int)

325. rsub_1728
   m01365c + m02519s + m03135s => m01365s + m02519c + m03135c  (int)

326. rsub_1775
   m01365s + m03135c => m01365c + m03135s  (int)

327. rsub_1733
   m01365c + m02519s + m02993s => m01365s + m02519c + m02993c  (int)

328. rsub_1776
   m01365s + m02993c => m01365c + m02993s  (int)

329. rsub_1738
   m01365c + m02136s + m02519s => m01365s + m02136c + m02519c  (int)

330. rsub_1777
   m01365s + m02136c => m01365c + m02136s  (int)

331. rsub_1743
   m01365c + m02184s + m02519s => m01365s + m02184c + m02519c  (int)

332. rsub_1778
   m01365s + m02184c => m01365c + m02184s  (int)

333. rsub_2022
   m01365c + m02039c + m02658m => m01365m + m02039m + m02658c  (int)

334. rsub_2021
   m01365m + m02039c + m02658c => m01365c + m02039m + m02658m  (int)

335. rsub_2027
   m01365c + m02039c => m01365m + m02039m  (int)

336. rsub_2028
   m01365m + m02039c => m01365c + m02039m  (int)

337. rsub_496
   m01365c + m01371c + m03064c => m01334c + m02340c + m02759c  (int)

338. rsub_202
   m01334c + m02759c <=> m01279c + m02806c  (int)

339. rsub_235
   m00639c + m01279c <=> m01666c + m02751c  (int)

340. rsub_1898
   m01666c => m01666s  (int)

341. rsub_359
   m01666s + m02040s => m01671s + m02578s  (int)

342. rsub_234
   m01666c + m02040c => m01671c + m02578c  (int)

343. rsub_1948
   m02519s + m02578c => m02519c + m02578s  (int)

344. rsub_1265
   m01371c + m02040c + m02200s + m02519c => m01285c + m02200c + m02519s + m02751c  (int)

345. rsub_249
   m01285c + m01756c <=> m01371c + m01754c  (int)

346. rsub_1062
   m01371c + m02984c => m01285c + m02985c  (int)

347. rsub_254
   m01285c + m01753c <=> m01371c + m01747c  (int)

348. rsub_1065
   m01371c + m02813c => m01285c + m02814c  (int)

349. rsub_258
   m01285c + m03106c <=> m01371c + m03114c  (int)

350. rsub_1066
   m01371c + m02817c => m01285c + m02818c  (int)

351. rsub_273
   m01285c + m01643c <=> m01371c + m01644c  (int)

352. rsub_1068
   m01371c + m02040c => m01285c + m02751c  (int)

353. rsub_292
   m01285c + m01754c <=> m01371c + m01755c  (int)

354. rsub_1072
   4 m01371c + 4 m02040c => 4 m01285c + 4 m02751c  (int)

355. rsub_310
   0.18 m01285c + 0.3 m01424c + 0.34 m01948c + 0.18 m03106c => m02751c + m02847c  (int)

356. rsub_1987
   m02751c + m02943m <=> m02751m + m02943c  (int)

357. rsub_1989
   m02439m + m02751c <=> m02439c + m02751m  (int)

358. rsub_143
   m02439c + m02554c => m01596c + m02039c + m02555c + m02819c  (int)

359. rsub_196
   2 m00266c + m01370c + 4 m01371c + m01596c + 2 m01975c + m01986c + m02040c + m02806c => 4 m01285c + m01862c + 2 m01974c + m02167c + 4 m02751c + m02759c + 2 m02980c  (int)

360. rsub_532
   m01862c + m02040c <=> m02439c  (int)

361. rsub_1984
   m01306c + m02439m <=> m01306m + m02439c  (int)

362. rsub_1983
   m01306c + m02943m <=> m01306m + m02943c  (int)

363. rsub_2031
   m01306c + m02751m <=> m01306m + m02751c  (int)

364. rsub_2044
   m01306c + m02026m <=> m01306m + m02026c  (int)

365. rsub_365
   m01306m + m02039m + m02553m + m02578m <=> m01974m + m02040m + m02552m  (int)

366. rsub_366
   m01306m + m02039m + m02555m + m02578m <=> m01974m + m02040m + m02554m  (int)

367. rsub_368
   m01306m + m01370m <=> m01974m + m02633m  (int)

368. rsub_378
   m01306m + m01307m <=> m01974m + m02819m  (int)

369. rsub_386
   m01974m + m02039m + m02553m <=> m02040m + m02374m + m02552m  (int)

370. rsub_102
   m01249c + m02040m + m02552m => m01252m + m02039m + m02553m  (int)

371. rsub_2011
   m01252c <=> m01252m  (int)

372. rsub_96
   m01252m + m01371m + m01597m => m01261m + m01334m + m02759m  (int)

373. rsub_385
   m01261m + m01370m + m02040c => m01252c + m01370c + m01597m  (int)

374. rsub_1847
   m01252c + m02819s <=> m01252s + m02819c  (int)

375. rsub_1854
   m01252s + m01306c <=> m01252c + m01306s  (int)

376. rsub_1863
   m01252c + m01833s <=> m01252s + m01833c  (int)

377. rsub_1864
   m01252c + m02772s <=> m01252s + m02772c  (int)

378. rsub_1865
   m01252s + m02403c <=> m01252c + m02403s  (int)

379. rsub_1866
   m01252c + m01410s <=> m01252s + m01410c  (int)

380. rsub_1867
   m01252c + m02833s <=> m01252s + m02833c  (int)

381. rsub_1837
   m01253c + m02833s <=> m01253s + m02833c  (int)

382. rsub_1237
   m01253s + m02039s => m01253c + m02039c  (int)

383. rsub_171
   m01253c + m01371c + m01597c => m01255c + m01334c + m02759c  (int)

384. rsub_170
   m01255c + m01597c <=> 2 m01261c  (int)

385. rsub_420
   m01261c + m02040c => m01252c + m01597c  (int)

386. rsub_95
   m01252c + m01371c + m01597c => m01261c + m01334c + m02759c  (int)

387. rsub_492
   m01261c + m02040c => m01252c + m01597c  (int)

388. rsub_97
   m01252c + m01371c + m01597c => m01261c + m01334c + m02759c  (int)

389. rsub_618
   m01261c + 10 m02039c + 5 m02442c + 10 m02555c => 4 m00184c + 5 m01596c + m01597c + m01728c + 5 m02040c + 10 m02554c  (int)